One subsystem of ec042 (PaulineGHG/aucomana), a genome-scale metabolic model of an organism or community that the file does not name: 7 reactions and 8 genes.

1. 1-deoxyxylulose-5-phosphate synthase
   H+ + pyruvate + D-glyceraldehyde 3-phosphate → 1-deoxy-D-xylulose 5-phosphate + CO2  (cytosol)
   Genes: EC042_0458

2. pyridoxine 5'-phosphate synthase
   1-deoxy-D-xylulose 5-phosphate + 3-amino-1-hydroxyacetone 1-phosphate → H+ + pyridoxine 5'-phosphate + phosphate + 2 H2O  (cytosol)
   Genes: EC042_2768

3. pyridoxamine 5'-phosphate oxidase
   dioxygen + pyridoxine 5'-phosphate → hydrogen peroxide + pyridoxal 5'-phosphate  (cytosol)
   Genes: EC042_1807

4. D-erythrose 4-phosphate dehydrogenase
   D-erythrose 4-phosphate + NAD+ + H2O → 4-phospho-D-erythronate + NADH + 2 H+  (cytosol)
   Genes: EC042_3136

5. erythronate-4-phosphate dehydrogenase
   NAD+ + 4-phospho-D-erythronate → H+ + (3R)-3-hydroxy-2-oxo-4 phosphooxybutanoate + NADH  (cytosol)
   Genes: EC042_2561

6. phosphoserine aminotransferase
   4-phosphooxy-L-threonine + 2-oxoglutarate ⇌ (3R)-3-hydroxy-2-oxo-4 phosphooxybutanoate + L-glutamate  (cytosol)
   Genes: (EC042_0997) or (EC042_0977)

7. 4-hydroxythreonine-4-phosphate dehydrogenase
   4-phosphooxy-L-threonine + NAD+ → 3-amino-1-hydroxyacetone 1-phosphate + CO2 + NADH  (cytosol)
   Genes: EC042_0056

Genes: EC042_0458, EC042_3136, EC042_2561, EC042_2768, EC042_1807, EC042_0997, EC042_0977, EC042_0056

Subsystem: pyridoxal 5'-phosphate biosynthesis I